Valine, leucine and isoleucine degradation in an organism or community that the file does not name
Subsystem of allOutput (diCenzo-GC/S_meliloti_pSymA_swapping), a genome-scale metabolic model of an organism or community that the file does not name. It holds 25 reactions and 25 genes.
The model file names no subsystems; reactions are grouped by the subsystem or pathway that their identifiers have in BiGG, VMH, KEGG or MetaCyc, so a group may be only a fragment of its pathway.

1. (S)-3-Hydroxyisobutyryl-CoA hydro-lyase, EC 4.2.1.17
   H2O + Methacrylyl-CoA <=> (S)-3-Hydroxyisobutyryl-CoA  (cytosol)
   Genes: smb21633 or smc01806 or smc01669 or smc00976

2. (S)-3-Hydroxyisobutyryl-CoA hydrolase, EC 3.1.2.4
   H2O + (S)-3-Hydroxyisobutyryl-CoA => H+ + CoA + 3-Hydroxyisobutyrate  (cytosol)
   Genes: smb20752

3. (2S,3S)-3-hydroxy-2-methylbutanoyl-CoA:NAD+ oxidoreductase, EC 1.1.1.178, 1.1.1.35
   NAD + 2-methyl-3-hydroxy-butyryl-CoA <=> H+ + NADH + 2-Methylacetoacetyl-CoA  (cytosol)
   Genes: (smc01638 or smc02227) and smc02227

4. Propanoyl-CoA:acetyl-CoA C-acyltransferase, EC 2.3.1.16, 2.3.1.9
   Acetyl-CoA + Propionyl-CoA <=> CoA + 2-Methylacetoacetyl-CoA  (cytosol)
   Genes: smc00262 or smc02228 or smc00966

5. L-Leucine:2-oxoglutarate aminotransferase, EC 2.6.1.42, 2.6.1.6, 2.6.1.67
   2-Oxoglutarate + L-Leucine <=> L-Glutamate + 4MOP  (cytosol)
   Genes: smc00042 or smc02896

6. L-Isoleucine:2-oxoglutarate aminotransferase, EC 2.6.1.42
   2-Oxoglutarate + L-Isoleucine <=> L-Glutamate + 3MOP  (cytosol)
   Genes: smc00042 or smc02896

7. L-Valine:2-oxoglutarate aminotransferase, EC 2.6.1.42, 2.6.1.6
   L-Valine + 2-Oxoglutarate <=> 3-Methyl-2-oxobutanoate + L-Glutamate  (cytosol)
   Genes: smc00042 or smc02896

8. rxn07430, EC 1.2.4.4
   H+ + 3-Methyl-2-oxobutanoate + TPP => CO2 + 2-Methyl-1-hydroxypropyl-TPP  (cytosol)
   Genes: smc03201

9. rxn07431, EC 1.2.4.4
   2-Methyl-1-hydroxypropyl-TPP + Lipoamide <=> TPP + S-(2-Methylpropionyl)-dihydrolipoamide  (cytosol)
   Genes: smc03201

10. rxn07435, EC 1.2.4.4
   Lipoamide + 2-Methyl-1-hydroxybutyl-TPP <=> TPP + S-(2-Methylbutanoyl)-dihydrolipoamide-E  (cytosol)
   Genes: smc03201

11. rxn07434, EC 1.2.4.4
   H+ + TPP + 3MOP => CO2 + 2-Methyl-1-hydroxybutyl-TPP  (cytosol)
   Genes: smc03201

12. rxn07432, EC 1.2.4.4
   H+ + 4MOP + TPP => CO2 + 3-Methyl-1-hydroxybutyl-TPP  (cytosol)
   Genes: smc03201

13. rxn07433, EC 1.2.4.4
   Lipoamide + 3-Methyl-1-hydroxybutyl-TPP <=> TPP + S-(3-Methylbutanoyl)-dihydrolipoamide-E  (cytosol)
   Genes: smc03201

14. 3-methylbutanoyl-CoA:enzyme N6-(dihydrolipoyl)lysine, EC 2.3.1.168
   Isovaleryl-CoA + Dihydrolipoamide <=> CoA + S-(3-Methylbutanoyl)-dihydrolipoamide-E  (cytosol)
   Genes: smc03203 or smb20019

15. (S)-2-methylbutanoyl-CoA:enzyme N6-(dihydrolipoyl)lysine, EC 2.3.1.168
   Dihydrolipoamide + 2-Methylbutyryl-CoA <=> CoA + S-(2-Methylbutanoyl)-dihydrolipoamide-E  (cytosol)
   Genes: smc03203 or smb20019

16. 2-methylpropanoyl-CoA:enzyme N6-(dihydrolipoyl)lysine, EC 2.3.1.168
   Isobutyryl-CoA + Dihydrolipoamide <=> CoA + S-(2-Methylpropionyl)-dihydrolipoamide  (cytosol)
   Genes: smc03203 or smb20019

17. 3-Methylbutanoyl-CoA:(acceptor) 2,3-oxidoreductase, EC 1.3.8.4, 1.3.99.10, 1.3.99.3
   Isovaleryl-CoA + FAD => Dimethylacryloyl-CoA + FADH2  (cytosol)
   Genes: smb21121

18. 3-Methylcrotonoyl-CoA:carbon-dioxide ligase (ADP-forming), EC 6.4.1.4
   ATP + H2CO3 + Dimethylacryloyl-CoA <=> H+ + ADP + Phosphate + 3-Methylglutaconyl-CoA  (cytosol)
   Genes: smb21124 and smb21122

19. (S)-3-Hydroxy-3-methylglutaryl-CoA hydro-lyase, EC 4.2.1.18
   HMG-CoA <=> H2O + 3-Methylglutaconyl-CoA  (cytosol)
   Genes: smb21126

20. Propanoyl-CoA:carbon-dioxide ligase (ADP-forming), EC 6.4.1.3
   ATP + H2CO3 + Propionyl-CoA => H+ + ADP + Phosphate + D-methylmalonyl-CoA  (cytosol)
   Genes: smb20755 and smb20756

21. 2 Methyl 3 oxopropanoyl CoA 2 epimerase, EC 5.1.99.1
   L-methylmalonyl-CoA <=> D-methylmalonyl-CoA  (cytosol)
   Genes: smc01930

22. 2 Methyl 3 oxopropanoyl CoA CoA carbonylmutase, EC 5.4.99.2
   L-methylmalonyl-CoA <=> Succinyl-CoA  (cytosol)
   Genes: smb20757

23. L-Alanine:3-oxopropanoate aminotransferase, EC 2.6.1.18
   L-Alanine + 3-Oxo-2-methylpropanoate <=> Pyruvate + L-3-Amino-isobutyrate  (cytosol)
   Genes: smc04388 or smc01534

24. L-Alanine:3-oxopropanoate aminotransferase, EC 2.6.1.18
   L-Alanine + 3-Oxo-2-methylpropanoate <=> Pyruvate + 3-Aminoisobutanoate  (cytosol)
   Genes: smc04388 or smc01534

25. (2S,3S)-3-Hydroxy-2-methylbutanoyl-CoA hydro-liase, EC 4.2.1.17
   2-methyl-3-hydroxy-butyryl-CoA <=> H2O + Tiglyl-CoA  (cytosol)
   Genes: smb20752

Genes: smb21633, smc01806, smc01669, smc00976, smc01638, smc02227, smc00042, smc02896, smb21121, smc03201, smc03203, smb20019, smb20755, smb20756, smb21126, smc00262, smc02228, smc00966, smb20752, smb20757, smb21124, smb21122, smc04388, smc01534, smc01930